Metabolic pathways - Dietzia sp. JS16-p6b (part 5 of 7)
KEGG pathway diz01100
Organism: Dietzia sp. JS16-p6b (Prokaryotes > Bacteria > Actinomycetota > Dietzia)
Derived from the reference map by orthology, which does not show that the pathway is active here.

[Further reactions]
- 3-Oxo-OPC8-CoA <=> OPC6-CoA. OPC6-CoA + Acetyl-CoA <=> CoA + 3-Oxo-OPC8-CoA (R07891, EC 2.3.1.16). Catalysed by acetyl-CoA acyltransferase: CT688_03270, CT688_03325, CT688_10235.
- OPC6-CoA <=> trans-2-Enoyl-OPC6-CoA. OPC6-CoA + FAD <=> trans-2-Enoyl-OPC6-CoA + FADH2 (R07892, EC 1.3.3.6). Catalysed by acyl-CoA oxidase: CT688_02415.
- 3-Oxo-OPC6-CoA <=> OPC4-CoA. OPC4-CoA + Acetyl-CoA <=> CoA + 3-Oxo-OPC6-CoA (R07895, EC 2.3.1.16). Catalysed by acetyl-CoA acyltransferase: CT688_03270, CT688_03325, CT688_10235.
- OPC4-CoA <=> trans-2-Enoyl-OPC4-CoA. OPC4-CoA + FAD <=> trans-2-Enoyl-OPC4-CoA + FADH2 (R07896, EC 1.3.3.6). Catalysed by acyl-CoA oxidase: CT688_02415.
- 3-Oxo-OPC4-CoA <=> (+)-7-Isojasmonic acid CoA. (+)-7-Isojasmonic acid CoA + Acetyl-CoA <=> CoA + 3-Oxo-OPC4-CoA (R07899, EC 2.3.1.16). Catalysed by acetyl-CoA acyltransferase: CT688_03270, CT688_03325, CT688_10235.
- (2S)-Ethylmalonyl-CoA <=> (2R)-Ethylmalonyl-CoA (R09979, EC 5.1.99.1). Catalysed by methylmalonyl-CoA/ethylmalonyl-CoA epimerase: mce.
- 2-Oxoglutarate <=> L-Glutamate. L-Glutamate + NADP+ + H2O <=> 2-Oxoglutarate + Ammonia + NADPH + H+ (R00248, EC 1.4.1.13, 1.4.1.3, 1.4.1.4). Catalysed by glutamate dehydrogenase (NAD(P)+): CT688_03055; glutamate dehydrogenase (NADP+): CT688_14480; glutamate synthase (NADPH) large chain: CT688_01195; glutamate synthase (NADPH) small chain: gltD (CT688_01200).
- D-Erythrose 4-phosphate + Glycerone phosphate <=> Sedoheptulose 1,7-bisphosphate. Sedoheptulose 1,7-bisphosphate <=> Glycerone phosphate + D-Erythrose 4-phosphate (R01829, EC 4.1.2.13). Catalysed by fructose-bisphosphate aldolase, class II: CT688_14290.
- 5'-Methylthioadenosine <=> 5-Methylthio-D-ribose. 5'-Methylthioadenosine + H2O <=> Adenine + 5-Methylthio-D-ribose (R01401, EC 3.2.2.9). Catalysed by adenosylhomocysteine nucleosidase: CT688_00660.
- 5'-Methylthioadenosine <=> S-Methyl-5-thio-D-ribose 1-phosphate. 5'-Methylthioadenosine + Orthophosphate <=> Adenine + S-Methyl-5-thio-D-ribose 1-phosphate (R01402, EC 2.4.2.28). Catalysed by purine-nucleoside/S-methyl-5'-thioadenosine phosphorylase / adenosine deaminase: CT688_06485.
- Sirohydrochlorin <=> Cobalt-sirohydrochlorin. Sirohydrochlorin + Cobalt ion <=> Cobalt-sirohydrochlorin + 2 H+ (R05807, EC 4.99.1.3). Catalysed by sirohydrochlorin cobaltochelatase: CT688_12735.
- Cobalt-sirohydrochlorin <=> Cobalt-factor III. Cobalt-sirohydrochlorin + S-Adenosyl-L-methionine <=> Cobalt-factor III + S-Adenosyl-L-homocysteine (R05808, EC 2.1.1.151). Catalysed by precorrin-2 C20-methyltransferase / precorrin-3B C17-methyltransferase: CT688_01005.
- Cobalt-precorrin 4 <=> Cobalt-precorrin 5A. Cobalt-precorrin 4 + S-Adenosyl-L-methionine <=> Cobalt-precorrin 5A + S-Adenosyl-L-homocysteine (R05810, EC 2.1.1.271). Catalysed by precorrin-4/cobalt-precorrin-4 C11-methyltransferase: CT688_00800.
- Cobalt-precorrin 6 <=> Cobalt-dihydro-precorrin 6. Cobalt-precorrin 6 + NADH + H+ <=> Cobalt-dihydro-precorrin 6 + NAD+ (R05812, EC 1.3.1.106). Catalysed by precorrin-6A/cobalt-precorrin-6A reductase: CT688_00745.
- Cobalt-dihydro-precorrin 6 <=> Cobalt-precorrin 7. Cobalt-dihydro-precorrin 6 + S-Adenosyl-L-methionine <=> Cobalt-precorrin 7 + S-Adenosyl-L-homocysteine + CO2 (R07774, EC 2.1.1.196). Catalysed by precorrin-6B C5,15-methyltransferase / cobalt-precorrin-6B C5,C15-methyltransferase: CT688_00795.
- Cobalt-precorrin 7 <=> Cobalt-precorrin 8. Cobalt-precorrin 7 + S-Adenosyl-L-methionine <=> Cobalt-precorrin 8 + S-Adenosyl-L-homocysteine (R07775, EC 2.1.1.289). Catalysed by precorrin-6B C5,15-methyltransferase / cobalt-precorrin-6B C5,C15-methyltransferase: CT688_00795.
- Cobalt-precorrin 8 <=> Cobyrinate (R05814, EC 5.4.99.60). Catalysed by precorrin-8X/cobalt-precorrin-8 methylmutase: CT688_01010.
- Cobyrinate <=> Cob(II)yrinate a,c diamide. Cobyrinate + 2 L-Glutamine + 2 ATP + 2 H2O <=> Cob(II)yrinate a,c diamide + 2 L-Glutamate + 2 ADP + 2 Orthophosphate (R05815, EC 6.3.5.11). Catalysed by cobyrinic acid a,c-diamide synthase: CT688_00780.
- 2,3-Dimethyl-5-phytylquinol <=> gamma-Tocopherol (R07502, EC 5.5.1.24). Catalysed by tocopherol cyclase: CT688_10440.
- 2-Methyl-6-phytylquinol <=> delta-Tocopherol (R07503, EC 5.5.1.24). Catalysed by tocopherol cyclase: CT688_10440.
- 6-Geranylgeranyl-2,3-dimethylbenzene-1,4-diol <=> gamma-Tocotrienol. gamma-Tocotrienol <=> 6-Geranylgeranyl-2,3-dimethylbenzene-1,4-diol (R10624, EC 5.5.1.24). Catalysed by tocopherol cyclase: CT688_10440.
- 6-Geranylgeranyl-2-methylbenzene-1,4-diol <=> delta-Tocotrienol. delta-Tocotrienol <=> 6-Geranylgeranyl-2-methylbenzene-1,4-diol (R10623, EC 5.5.1.24). Catalysed by tocopherol cyclase: CT688_10440.
- Geranylgeranyl diphosphate <=> Prephytoene diphosphate. 2 Geranylgeranyl diphosphate <=> Diphosphate + Prephytoene diphosphate (R02065, EC 2.5.1.32). Catalysed by 15-cis-phytoene synthase: CT688_12330.
- Prephytoene diphosphate <=> 15-cis-Phytoene. Prephytoene diphosphate <=> Diphosphate + 15-cis-Phytoene (R04218, EC 2.5.1.32). Catalysed by 15-cis-phytoene synthase: CT688_12330.
- Dolichyl phosphate D-mannose + [Protein]-L-serine <=> (Man)1 (Ser/Thr)1. Dolichyl phosphate D-mannose + [Protein]-L-serine <=> Dolichyl phosphate + G13027 (R07620, EC 2.4.1.109). Catalysed by dolichyl-phosphate-mannose-protein mannosyltransferase: CT688_11215.
- 5-Oxopentanoate <=> Glutarate. 5-Oxopentanoate + NAD+ + H2O <=> Glutarate + NADH + H+ (R02401, EC 1.2.1.20). Catalysed by succinate-semialdehyde dehydrogenase / glutarate-semialdehyde dehydrogenase: CT688_01255, CT688_03025, CT688_11670.
- D-Glycerate <=> 2-Phospho-D-glycerate. D-Glycerate + ATP <=> 2-Phospho-D-glycerate + ADP (R08572, EC 2.7.1.165). Catalysed by glycerate 2-kinase: CT688_01160.
- 2-Phosphoglycolate <=> Glycolate. 2-Phosphoglycolate + H2O <=> Glycolate + Orthophosphate (R01334, EC 3.1.3.18). Catalysed by phosphoglycolate phosphatase: CT688_06060.
- Glycolate + Oxygen <=> Glyoxylate + Hydrogen peroxide (R00475, EC 1.1.3.15). Catalysed by glycolate dehydrogenase FAD-linked subunit: CT688_04250.
- 3-Ketoglutaryl-[acp] methyl ester <=> 3-Hydroxyglutaryl-[acp] methyl ester. 3-Ketoglutaryl-[acp] methyl ester + NADPH + H+ <=> 3-Hydroxyglutaryl-[acp] methyl ester + NADP+ (R10116, EC 1.1.1.100). Catalysed by 3-oxoacyl-[acyl-carrier protein] reductase: CT688_03255, CT688_10210, CT688_10385, CT688_14575.
- 3-Ketopimeloyl-[acp] methyl ester <=> 3-Hydroxypimeloyl-[acp] methyl ester. 3-Ketopimeloyl-[acp] methyl ester + NADPH + H+ <=> 3-Hydroxypimeloyl-[acp] methyl ester + NADP+ (R10120, EC 1.1.1.100). Catalysed by 3-oxoacyl-[acyl-carrier protein] reductase: CT688_03255, CT688_10210, CT688_10385, CT688_14575.
- D-Ribulose 1-phosphate <=> Glycerone phosphate. D-Ribulose 1-phosphate <=> Glycerone phosphate + Glycolaldehyde (R12696, EC 4.1.2.17). Catalysed by L-fuculose-phosphate aldolase: CT688_12620.
- 2-Methoxy-6-all-trans-polyprenyl-1,4-benzoquinol <=> 5-Methoxy-2-methyl-3-(all-trans-polyprenyl)benzene-1,4-diol. S-Adenosyl-L-methionine + 2-Methoxy-6-all-trans-polyprenyl-1,4-benzoquinol <=> S-Adenosyl-L-homocysteine + 5-Methoxy-2-methyl-3-(all-trans-polyprenyl)benzene-1,4-diol (R09737, EC 2.1.1.201). Catalysed by demethylmenaquinone methyltransferase / 2-methoxy-6-polyprenyl-1,4-benzoquinol methylase: CT688_12380.
- UDP-glucose <=> UDP-glucuronate. UDP-glucose + H2O + 2 NAD+ <=> UDP-glucuronate + 2 NADH + 2 H+ (R00286, EC 1.1.1.22). Catalysed by UDPglucose 6-dehydrogenase: CT688_14520.
- 2-(1,2-Epoxy-1,2-dihydrophenyl)acetyl-CoA <=> 2-Oxepin-2(3H)-ylideneacetyl-CoA (R09837, EC 5.3.3.18). Catalysed by 2-(1,2-epoxy-1,2-dihydrophenyl)acetyl-CoA isomerase: CT688_09275.
- 3-Oxo-5,6-dehydrosuberyl-CoA <=> 5-Carboxy-2-pentenoyl-CoA. 3-Oxo-5,6-dehydrosuberyl-CoA + CoA <=> 5-Carboxy-2-pentenoyl-CoA + Acetyl-CoA (R09839, EC 2.3.1.223). Catalysed by 2-(1,2-epoxy-1,2-dihydrophenyl)acetyl-CoA isomerase: CT688_09275.
- 5-Carboxy-2-pentenoyl-CoA <=> (3S)-3-Hydroxyadipyl-CoA. 5-Carboxy-2-pentenoyl-CoA + H2O <=> (3S)-3-Hydroxyadipyl-CoA (R06942, EC 4.2.1.17). Catalysed by enoyl-CoA hydratase: CT688_03790; 3-hydroxyacyl-CoA dehydrogenase / enoyl-CoA hydratase / 3-hydroxybutyryl-CoA epimerase: CT688_03845, CT688_16800.
- (3S)-3-Hydroxyadipyl-CoA <=> 3-Oxoadipyl-CoA. (3S)-3-Hydroxyadipyl-CoA + NAD+ <=> 3-Oxoadipyl-CoA + NADH + H+ (R06941, EC 1.1.1.157, 1.1.1.35). Catalysed by 3-hydroxybutyryl-CoA dehydrogenase: CT688_13865; 3-hydroxyacyl-CoA dehydrogenase / enoyl-CoA hydratase / 3-hydroxybutyryl-CoA epimerase: CT688_03845, CT688_16800.
- 3-Oxoadipyl-CoA <=> Succinyl-CoA. Succinyl-CoA + Acetyl-CoA <=> CoA + 3-Oxoadipyl-CoA (R00829, EC 2.3.1.16). Catalysed by acetyl-CoA acyltransferase: CT688_03270, CT688_03325, CT688_10235.
- Pyruvate <=> L-Alanine. L-Alanine + 2-Oxoglutarate <=> Pyruvate + L-Glutamate (R00258, EC 2.6.1.2). Catalysed by alanine-synthesizing transaminase: CT688_14510, CT688_15995.
- 5,10-Methylenetetrahydromethanopterin <=> 5-Methyl-5,6,7,8-tetrahydromethanopterin. 5,10-Methylenetetrahydromethanopterin + Reduced coenzyme F420 <=> 5-Methyl-5,6,7,8-tetrahydromethanopterin + Coenzyme F420 (R04464, EC 1.5.98.2). Catalysed by 5,10-methylenetetrahydromethanopterin reductase: CT688_02325.
- (6Z,9Z,12Z,15Z,18Z,21Z)-Tetracosahexaenoyl-CoA => (2E,6Z,9Z,12Z,15Z,18Z,21Z)-Tetracosaheptaenoyl-CoA. (6Z,9Z,12Z,15Z,18Z,21Z)-Tetracosahexaenoyl-CoA + Oxygen <=> (2E,6Z,9Z,12Z,15Z,18Z,21Z)-Tetracosaheptaenoyl-CoA + Hydrogen peroxide (R07934, EC 1.3.3.6). Catalysed by acyl-CoA oxidase: CT688_02415.
- (6Z,9Z,12Z,15Z,18Z)-Tetracosapentaenoyl-CoA => (2E,6Z,9Z,12Z,15Z,18Z)-Tetracosahexaenoyl-CoA. (6Z,9Z,12Z,15Z,18Z)-Tetracosapentaenoyl-CoA + Oxygen <=> (2E,6Z,9Z,12Z,15Z,18Z)-Tetracosahexaenoyl-CoA + Hydrogen peroxide (R07950, EC 1.3.3.6). Catalysed by acyl-CoA oxidase: CT688_02415.
- Anthraniloyl-CoA <=> 2-Methylquinolin-4-ol. Anthraniloyl-CoA + 2 Malonyl-CoA <=> 2-Methylquinolin-4-ol + 3 CO2 + 3 CoA (R12049, EC 2.3.1.-). Catalysed by acyl carrier protein: CT688_06005.
- Indoleglycerol phosphate <=> Indole. Indoleglycerol phosphate <=> Indole + D-Glyceraldehyde 3-phosphate (R02340, EC 4.2.1.20). Catalysed by tryptophan synthase alpha chain: CT688_06910; tryptophan synthase beta chain: trpB; tryptophan synthase beta chain: CT688_00110.
- Acetyl phosphate <=> Acetyl-CoA. Acetyl-CoA + Orthophosphate <=> CoA + Acetyl phosphate (R00230, EC 2.3.1.8). Catalysed by phosphate acetyltransferase: CT688_14115.
- Acetate <=> Acetyl-CoA. ATP + Acetate + CoA <=> AMP + Diphosphate + Acetyl-CoA (R00235, EC 6.2.1.1). Catalysed by acetyl-CoA synthetase: acs (CT688_02500), CT688_03540, CT688_12025, CT688_13435.
- D-Glucose 1-phosphate <=> UDP-glucose. UTP + D-Glucose 1-phosphate <=> Diphosphate + UDP-glucose (R00289, EC 2.7.7.9). Catalysed by UTP--glucose-1-phosphate uridylyltransferase: CT688_11280.
- 2-Aminomuconate semialdehyde <=> 2-Aminomuconate. 2-Aminomuconate semialdehyde + NAD+ + H2O <=> 2-Aminomuconate + H+ + NADH (R03889, EC 1.2.1.32). Catalysed by aminomuconate-semialdehyde/2-hydroxymuconate-6-semialdehyde dehydrogenase: CT688_01910.
- 5,10-Methylenetetrahydrofolate <=> 5-Methyltetrahydrofolate. 5-Methyltetrahydrofolate + NAD+ <=> 5,10-Methylenetetrahydrofolate + NADH + H+ (R07168, EC 1.5.1.54). Catalysed by methylenetetrahydrofolate reductase (NADH): metF (CT688_06390).
- 2-Oxo-3-hydroxy-4-phosphobutanoate <=> O-Phospho-4-hydroxy-L-threonine. O-Phospho-4-hydroxy-L-threonine + 2-Oxoglutarate <=> 2-Oxo-3-hydroxy-4-phosphobutanoate + L-Glutamate (R05085, EC 2.6.1.52). Catalysed by phosphoserine aminotransferase: CT688_04005.
- Pyridoxine phosphate <=> Pyridoxal phosphate. Pyridoxine phosphate + Oxygen <=> Hydrogen peroxide + Pyridoxal phosphate (R00278, EC 1.4.3.5). Catalysed by pyridoxamine 5'-phosphate oxidase: pdxH (CT688_04010), CT688_12780.
- Thiamin monophosphate <=> Thiamine. Thiamin monophosphate + H2O <=> Thiamine + Orthophosphate (R02135, EC 3.1.3.100). Catalysed by ribosome biogenesis GTPase / thiamine phosphate phosphatase: rsgA (CT688_04640).
- 2-trans,6-trans-Farnesal <=> Farnesoic acid. 2-trans,6-trans-Farnesal + NAD+ + H2O <=> Farnesoic acid + NADH + H+ (R08146, EC 1.2.1.3). Catalysed by aldehyde dehydrogenase (NAD+): CT688_04800, CT688_12075, CT688_14905.
- Maleamate <=> Maleic acid. Maleic acid + Ammonia <=> Maleamate + H2O (R03540, EC 3.5.1.107). Catalysed by maleamate amidohydrolase: CT688_06975.
- L-Threonine <=> 2-Oxobutanoate. L-Threonine <=> 2-Oxobutanoate + Ammonia (R00996, EC 4.3.1.19). Catalysed by threonine dehydratase: CT688_06565.
- S-Adenosyl-L-homocysteine <=> S-Ribosyl-L-homocysteine. S-Adenosyl-L-homocysteine + H2O <=> S-Ribosyl-L-homocysteine + Adenine (R00194, EC 3.2.2.9). Catalysed by adenosylhomocysteine nucleosidase: CT688_00660.
- Ammonia <=> L-Glutamine. ATP + L-Glutamate + Ammonia <=> ADP + Orthophosphate + L-Glutamine (R00253, EC 6.3.1.2). Catalysed by glutamine synthetase: glnT (CT688_00205), CT688_02240, glnA (CT688_06120), glnA (CT688_06180).
- (2R)-3-Sulfolactate <=> 3-Sulfopyruvate. (2R)-3-Sulfolactate + NAD+ <=> 3-Sulfopyruvate + NADH + H+ (R07136, EC 1.1.1.37). Catalysed by malate dehydrogenase: CT688_05535.
- N(gamma)-Acetyldiaminobutyrate <=> Ectoine. N(gamma)-Acetyldiaminobutyrate <=> H2O + Ectoine (R06979, EC 4.2.1.108). Catalysed by L-ectoine synthase: ectC (CT688_15025).
- Propanoyl-CoA <=> Propenoyl-CoA. Propanoyl-CoA + Oxygen <=> Propenoyl-CoA + Hydrogen peroxide (R12356, EC 1.3.3.6). Catalysed by acyl-CoA oxidase: CT688_02415.
- 3-Oxopropanoate <=> Acetyl-CoA. 3-Oxopropanoate + CoA + NAD+ <=> Acetyl-CoA + CO2 + NADH + H+ (R00705, EC 1.2.1.18, 1.2.1.27). Catalysed by malonate-semialdehyde dehydrogenase (acetylating) / methylmalonate-semialdehyde dehydrogenase: mmsA (CT688_12020).
- 3-Oxopropanoate <=> Acetyl-CoA. 3-Oxopropanoate + CoA + NADP+ <=> Acetyl-CoA + CO2 + NADPH + H+ (R00706, EC 1.2.1.18). Catalysed by malonate-semialdehyde dehydrogenase (acetylating) / methylmalonate-semialdehyde dehydrogenase: mmsA.
- L-Serine <=> Pyruvate. L-Serine <=> Pyruvate + Ammonia (R00220, EC 4.3.1.19). Catalysed by threonine dehydratase: CT688_06565.
- 3-Aminopropanal <=> beta-Alanine. 3-Aminopropanal + NAD+ + H2O <=> beta-Alanine + NADH + H+ (R00904, EC 1.2.1.3). Catalysed by aldehyde dehydrogenase (NAD+): CT688_04800, CT688_12075, CT688_14905.
- 8-Amino-7-(carboxyamino)nonanoate <=> Dethiobiotin. 8-Amino-7-(carboxyamino)nonanoate + ATP <=> Dethiobiotin + ADP + Orthophosphate (R12934, EC 6.3.3.3). Catalysed by dethiobiotin synthetase: CT688_02245.
- L-Glutamate + L-Cysteine <=> gamma-L-Glutamyl-L-cysteine. ATP + L-Glutamate + L-Cysteine <=> ADP + Orthophosphate + gamma-L-Glutamyl-L-cysteine (R00894, EC 6.3.2.2). Catalysed by glutamate---cysteine ligase / carboxylate-amine ligase: CT688_16715, CT688_16720.
- L-Histidine <=> Hercynine. L-Histidine + 3 S-Adenosyl-L-methionine + H+ <=> Hercynine + 3 S-Adenosyl-L-homocysteine (R01169, EC 2.1.1.44). Catalysed by L-histidine Nalpha-methyltransferase: egtD (CT688_14125).
- 1D-myo-Inositol 3-phosphate <=> myo-Inositol. 1D-myo-Inositol 3-phosphate + H2O <=> myo-Inositol + Orthophosphate (R01187, EC 3.1.3.25). Catalysed by myo-inositol-1(or 4)-monophosphatase: CT688_04850, CT688_06870, CT688_07600.
- 2-Oxo-2,3-dihydrofuran-5-acetate <=> 3-Oxoadipate. 2-Oxo-2,3-dihydrofuran-5-acetate + H2O <=> 3-Oxoadipate (R02991, EC 3.1.1.24). Catalysed by 3-oxoadipate enol-lactonase: pcaD (CT688_05530), CT688_15135, CT688_15410.
- 1-Acyl-sn-glycerol 3-phosphate <=> Phosphatidate. Phosphatidate + CoA <=> 1-Acyl-sn-glycerol 3-phosphate + Acyl-CoA (R02241, EC 2.3.1.51). Catalysed by 1-acyl-sn-glycerol-3-phosphate acyltransferase: CT688_06355.
- 1,2-Diacyl-sn-glycerol <=> Triacylglycerol. Triacylglycerol + CoA <=> 1,2-Diacyl-sn-glycerol + Acyl-CoA (R02251, EC 2.3.1.20). Catalysed by wax synthase / diacylglycerol O-acyltransferase: CT688_04625, CT688_12410, CT688_12415; diacylglycerol O-acyltransferase / trehalose O-mycolyltransferase / mycolyltransferase Ag85: CT688_01445, CT688_11850, CT688_13920, CT688_16000.
- 2,5-Dioxopentanoate <=> 2-Oxoglutarate. 2,5-Dioxopentanoate + NADP+ + H2O <=> 2-Oxoglutarate + NADPH + H+ (R00264, EC 1.2.1.3). Catalysed by aldehyde dehydrogenase (NAD+): CT688_04800, CT688_12075, CT688_14905.
- (S)-1-Pyrroline-5-carboxylate <=> L-Proline. L-Proline + NAD+ <=> (S)-1-Pyrroline-5-carboxylate + NADH + H+ (R01248, EC 1.5.1.2). Catalysed by pyrroline-5-carboxylate reductase: proC.
- delta-Carotene <=> alpha-Carotene (R06962, EC 5.5.1.19). Catalysed by lycopene beta-cyclase: CT688_08160.
- Phosphatidate <=> CDP-diacylglycerol. CTP + Phosphatidate <=> Diphosphate + CDP-diacylglycerol (R01799, EC 2.7.7.41). Catalysed by phosphatidate cytidylyltransferase: CT688_09060.
- L-Arogenate <=> L-Phenylalanine. L-Arogenate <=> L-Phenylalanine + H2O + CO2 (R00691, EC 4.2.1.51). Catalysed by prephenate dehydratase: CT688_01360.
- Sphingosine 1-phosphate <=> Ethanolamine phosphate. Sphingosine 1-phosphate <=> Ethanolamine phosphate + Hexadecenal (R06516, EC 4.1.2.27). Catalysed by sphinganine-1-phosphate aldolase: CT688_08120.
- Starch <=> D-Glucose 1-phosphate. Starch + Orthophosphate <=> Amylose + D-Glucose 1-phosphate (R02111, EC 2.4.1.1). Catalysed by 4-alpha-glucanotransferase: malQ (CT688_03835).
- Hexadecanoic acid <=> Palmitoyl-CoA. ATP + Hexadecanoic acid + CoA <=> AMP + Palmitoyl-CoA + Diphosphate (R01280, EC 6.2.1.3). Catalysed by long-chain-fatty-acid---CoA ligase: CT688_00760, CT688_01090, CT688_03380, CT688_06340, CT688_10260, CT688_13700.
- Ubiquinone + NADH + H+ => Ubiquinol + NAD+. Ubiquinone + NADH + H+ + 4 H+ <=> Ubiquinol + NAD+ + 4 H+ (R11945, EC 7.1.1.2). Catalysed by NADH-quinone oxidoreductase subunit A: CT688_01810; NADH-quinone oxidoreductase subunit B: CT688_01805; NADH-quinone oxidoreductase subunit D: CT688_01795; NADH-quinone oxidoreductase subunit E: CT688_01790; NADH-quinone oxidoreductase subunit F: CT688_01785; NADH-quinone oxidoreductase subunit G: CT688_01780; NADH-quinone oxidoreductase subunit H: CT688_01775; NADH-quinone oxidoreductase subunit I: CT688_01770; NADH-quinone oxidoreductase subunit J: CT688_01765; NADH-quinone oxidoreductase subunit K: CT688_01760; NADH-quinone oxidoreductase subunit L: CT688_01755; NADH-quinone oxidoreductase subunit M: CT688_01750; NADH-quinone oxidoreductase subunit N: CT688_01745.
- D-Ribose 5-phosphate <=> 5-Phospho-alpha-D-ribose 1-diphosphate. ATP + D-Ribose 5-phosphate <=> AMP + 5-Phospho-alpha-D-ribose 1-diphosphate (R01049, EC 2.7.6.1). Catalysed by ribose-phosphate pyrophosphokinase: CT688_11075.
- D-Ribose 5-phosphate + D-Glyceraldehyde 3-phosphate + L-Glutamine <=> Pyridoxal phosphate. D-Ribose 5-phosphate + D-Glyceraldehyde 3-phosphate + L-Glutamine <=> Pyridoxal phosphate + L-Glutamate + 3 H2O + Orthophosphate (R10089, EC 4.3.3.6). Catalysed by pyridoxal 5'-phosphate synthase pdxS subunit: CT688_08570; pyridoxal 5'-phosphate synthase pdxT subunit: CT688_08560.
- 2-Oxoadipate <=> Glutaryl-CoA. 2-Oxoadipate + CoA + NAD+ <=> Glutaryl-CoA + CO2 + NADH + H+ (R01933, EC 1.2.1.-). Catalysed by dihydrolipoyl dehydrogenase: lpdA.
- Cadaverine <=> N-Hydroxycadaverine. Cadaverine + FADH2 + Oxygen <=> N-Hydroxycadaverine + FAD + H2O (R13598, EC 1.14.13.-). Catalysed by putrescine/cadaverine/1,3-diaminopropane N-hydroxylase: CT688_06690.
- Malonyl-[acyl-carrier protein] + Hexadecanoyl-[acp] <=> 3-Oxostearoyl-[acp]. Hexadecanoyl-[acp] + Malonyl-[acyl-carrier protein] <=> 3-Oxostearoyl-[acp] + Acyl-carrier protein + CO2 (R07762, EC 2.3.1.-). Catalysed by fatty acid synthase, bacteria type: CT688_05105.
- 3-Oxostearoyl-[acp] <=> (3R)-3-Hydroxyoctadecanoyl-[acyl-carrier protein]. 3-Oxostearoyl-[acp] + NADPH + H+ <=> (3R)-3-Hydroxyoctadecanoyl-[acyl-carrier protein] + NADP+ (R07763, EC 1.1.1.100, 2.3.1.-). Catalysed by 3-oxoacyl-[acyl-carrier protein] reductase: CT688_03255, CT688_10210, CT688_10385, CT688_14575; fatty acid synthase, bacteria type: CT688_05105.
- (3R)-3-Hydroxyoctadecanoyl-[acyl-carrier protein] <=> (2E)-Octadecenoyl-[acp]. (3R)-3-Hydroxyoctadecanoyl-[acyl-carrier protein] <=> (2E)-Octadecenoyl-[acp] + H2O (R07764, EC 2.3.1.-). Catalysed by fatty acid synthase, bacteria type: CT688_05105.
- (2E)-Octadecenoyl-[acp] <=> Octadecanoyl-[acyl-carrier protein]. (2E)-Octadecenoyl-[acp] + NADH + H+ <=> Octadecanoyl-[acyl-carrier protein] + NAD+ (R07765, EC 2.3.1.-). Catalysed by fatty acid synthase, bacteria type: CT688_05105.
- Retinol <=> Retinal. Retinol + NAD+ <=> Retinal + NADH + H+ (R02124, EC 1.1.1.1). Catalysed by alcohol dehydrogenase, propanol-preferring: CT688_01075, CT688_10390, CT688_16240.
- CoA <=> Acyl-carrier protein. CoA + Apo-[acyl-carrier protein] <=> Adenosine 3',5'-bisphosphate + Acyl-carrier protein (R01625, EC 2.7.8.7). Catalysed by holo-[acyl-carrier protein] synthase: CT688_05110; enterobactin synthetase component D / holo-[acyl-carrier protein] synthase: CT688_08935.
- Hexadecanoyl-[acp] <=> Palmitoyl-CoA. Hexadecanoyl-[acp] + CoA <=> Palmitoyl-CoA + Acyl-carrier protein (R10700, EC 2.3.1.-). Catalysed by fatty acid synthase, bacteria type: CT688_05105.
- Acetyl-CoA <=> Malonyl-CoA. Malonyl-CoA <=> Acetyl-CoA + CO2 (R00233, EC 4.1.1.9). Catalysed by malonyl-CoA decarboxylase: CT688_09100.
- Acetoacetyl-CoA <=> Acetoacetate. Succinyl-CoA + Acetoacetate <=> Succinate + Acetoacetyl-CoA (R00410, EC 2.8.3.5). Catalysed by 3-oxoacid CoA-transferase subunit A: CT688_11375; 3-oxoacid CoA-transferase subunit B: CT688_11370.
- Acetoacetyl-CoA <=> (S)-3-Hydroxybutanoyl-CoA. (S)-3-Hydroxybutanoyl-CoA + NADP+ <=> Acetoacetyl-CoA + NADPH + H+ (R01976, EC 1.1.1.157). Catalysed by 3-hydroxybutyryl-CoA dehydrogenase: CT688_13865.
- (S)-3-Hydroxybutanoyl-CoA <=> (R)-3-Hydroxybutanoyl-CoA (R03276, EC 5.1.2.3). Catalysed by 3-hydroxyacyl-CoA dehydrogenase / enoyl-CoA hydratase / 3-hydroxybutyryl-CoA epimerase: CT688_03845, CT688_16800.
- 3-Oxopropanoate <=> beta-Alanine. beta-Alanine + 2-Oxoglutarate <=> 3-Oxopropanoate + L-Glutamate (R00908, EC 2.6.1.19, 2.6.1.55). Catalysed by 4-aminobutyrate aminotransferase: CT688_03035; taurine---2-oxoglutarate transaminase: CT688_01965.
- Propanoyl-CoA <=> Propanoyl phosphate. Propanoyl-CoA + Orthophosphate <=> Propanoyl phosphate + CoA (R00921, EC 2.3.1.8). Catalysed by phosphate acetyltransferase: CT688_14115.
- Methylmalonate <=> (R)-Methylmalonyl-CoA. Methylmalonate + CoA + ATP <=> (R)-Methylmalonyl-CoA + AMP + Diphosphate (R03383, EC 6.2.1.-). Catalysed by malonyl-CoA/methylmalonyl-CoA synthetase: CT688_09105.
- Propanoyl-CoA <=> 2-Methylacetoacetyl-CoA. Propanoyl-CoA + Acetyl-CoA <=> CoA + 2-Methylacetoacetyl-CoA (R00927, EC 2.3.1.16). Catalysed by acetyl-CoA acyltransferase: CT688_03270, CT688_03325, CT688_10235.
- 2-Chloro-3-oxoadipate <=> 2,5-Dichloro-4-oxohex-2-enedioate. 2,5-Dichloro-4-oxohex-2-enedioate + 2 NADH + 2 H+ <=> 2-Chloro-3-oxoadipate + Hydrochloric acid + 2 NAD+ (R06848, EC 1.3.1.32). Catalysed by maleylacetate reductase: CT688_05625.
- Fumarate <=> L-Aspartate. L-Aspartate <=> Fumarate + Ammonia (R00490, EC 4.3.1.1). Catalysed by aspartate ammonia-lyase: aspA (CT688_15555).
- L-Glutamate <=> L-Glutamine. L-Glutamine + H2O <=> L-Glutamate + Ammonia (R00256, EC 3.5.1.2, 6.3.5.5). Catalysed by glutaminase: glsA (CT688_02855), CT688_15975; carbamoyl-phosphate synthase large subunit: carB; phosphoribosylformylglycinamidine synthase subunit PurQ / glutaminase: CT688_03620.
- L-Glutamate <=> D-Glutamate (R00260, EC 5.1.1.3). Catalysed by glutamate racemase: CT688_05030.
- 2-Oxoglutarate <=> L-Glutamate. 2 L-Glutamate + NADP+ <=> L-Glutamine + 2-Oxoglutarate + NADPH + H+ (R00114, EC 1.4.1.13). Catalysed by glutamate synthase (NADPH) large chain: CT688_01195; glutamate synthase (NADPH) small chain: gltD.
- 2-Oxoglutarate <=> L-Glutamate. L-Glutamate + NAD+ + H2O <=> 2-Oxoglutarate + Ammonia + NADH + H+ (R00243, EC 1.4.1.3). Catalysed by glutamate dehydrogenase (NAD(P)+): CT688_03055.
- Glyoxylate <=> Glycolate. Glycolate + Acceptor <=> Glyoxylate + Reduced acceptor (R00476, EC 1.1.99.14). Catalysed by glycolate dehydrogenase FAD-linked subunit: CT688_04250.
- (S)-Lactate <=> Acetate. (S)-Lactate + Oxygen <=> Acetate + CO2 + H2O (R00319, EC 1.13.12.4). Catalysed by lactate 2-monooxygenase: CT688_10955.
- Acetate <=> Acetyl adenylate. ATP + Acetate <=> Diphosphate + Acetyl adenylate (R00316, EC 6.2.1.1). Catalysed by acetyl-CoA synthetase: acs, CT688_03540, CT688_12025, CT688_13435.
- Acetyl adenylate <=> Acetyl-CoA. Acetyl adenylate + CoA <=> AMP + Acetyl-CoA (R00236, EC 6.2.1.1). Catalysed by acetyl-CoA synthetase: acs, CT688_03540, CT688_12025, CT688_13435.
- Acetaldehyde <=> Acetate. Acetaldehyde + NAD+ + H2O <=> Acetate + NADH + H+ (R00710, EC 1.2.1.3). Catalysed by aldehyde dehydrogenase (NAD+): CT688_04800, CT688_12075, CT688_14905.
- Acetaldehyde <=> Acetate. Acetaldehyde + NADP+ + H2O <=> Acetate + NADPH + H+ (R00711, EC 1.2.1.-). Catalysed by aldehyde dehydrogenase: CT688_01135.
- Acetyl phosphate <=> Acetate. Acetyl phosphate + H2O <=> Acetate + Orthophosphate (R00317, EC 3.6.1.7). Catalysed by acylphosphatase: CT688_09225.
- Pyruvate <=> (S)-Lactate. (S)-Lactate + NAD+ <=> Pyruvate + NADH + H+ (R00703, EC 1.1.1.27). Catalysed by L-lactate dehydrogenase: CT688_04200.
- Pyruvate <=> L-Cysteine. L-Cysteine + H2O <=> Hydrogen sulfide + Pyruvate + Ammonia (R00782, EC 4.4.1.13). Catalysed by cysteine-S-conjugate beta-lyase: CT688_03885.
- L-Cystine <=> Thiocysteine. L-Cystine + H2O <=> Pyruvate + Ammonia + Thiocysteine (R02408, EC 4.4.1.13). Catalysed by cysteine-S-conjugate beta-lyase: CT688_03885.
- D-Alanine <=> D-Alanyl-D-alanine. ATP + 2 D-Alanine <=> ADP + Orthophosphate + D-Alanyl-D-alanine (R01150, EC 6.3.2.4). Catalysed by D-alanine-D-alanine ligase: CT688_09300.
- Pyruvate <=> Mercaptopyruvate. Mercaptopyruvate + Thioredoxin <=> Hydrogen sulfide + Pyruvate + Thioredoxin disulfide (R03105, EC 2.8.1.2). Catalysed by thiosulfate/3-mercaptopyruvate sulfurtransferase: CT688_03715, CT688_11665, CT688_14345.
- Pyruvate <=> Acetate. Pyruvate + Ubiquinone + H2O <=> Acetate + Ubiquinol + CO2 (R03145, EC 1.2.5.1). Catalysed by pyruvate dehydrogenase (quinone): CT688_11060.
- L-Cysteine + [Enzyme]-cysteine <=> [Enzyme]-S-sulfanylcysteine. [Enzyme]-cysteine + L-Cysteine <=> [Enzyme]-S-sulfanylcysteine + L-Alanine (R07460, EC 2.8.1.7). Catalysed by cysteine desulfurase: CT688_09520.
- 3-Sulfino-L-alanine <=> Hypotaurine. 3-Sulfino-L-alanine <=> Hypotaurine + CO2 (R02466, EC 4.1.1.15). Catalysed by glutamate decarboxylase: CT688_05655.
- Taurine <=> L-Cysteate. L-Cysteate <=> Taurine + CO2 (R01682, EC 4.1.1.15). Catalysed by glutamate decarboxylase: CT688_05655.
- Taurine <=> Sulfoacetaldehyde. Taurine + 2-Oxoglutarate <=> Sulfoacetaldehyde + L-Glutamate (R01684, EC 2.6.1.55). Catalysed by taurine---2-oxoglutarate transaminase: CT688_01965.
- Phosphoenolpyruvate <=> Pyruvate. Nucleoside triphosphate + Pyruvate <=> NDP + Phosphoenolpyruvate (R02320, EC 2.7.1.40). Catalysed by pyruvate kinase: CT688_01315, pyk.
- Phosphoenolpyruvate <=> Enolpyruvoyl-2-diphospho-5'-guanosine. Phosphoenolpyruvate + GTP <=> Enolpyruvoyl-2-diphospho-5'-guanosine + Diphosphate (R12646, EC 2.7.7.105). Catalysed by 2-phospho-L-lactate/phosphoenolpyruvate guanylyltransferase: cofC.
- Enolpyruvoyl-2-diphospho-5'-guanosine <=> Dehydro coenzyme F420-0. Enolpyruvoyl-2-diphospho-5'-guanosine + 7,8-Didemethyl-8-hydroxy-5-deazariboflavin <=> GMP + Dehydro coenzyme F420-0 (R12648, EC 2.7.8.28). Catalysed by LPPG:FO 2-phospho-L-lactate transferase: CT688_04540.
- Dehydro coenzyme F420-0 <=> Coenzyme F420-0. Coenzyme F420-0 + FMN <=> Dehydro coenzyme F420-0 + Reduced FMN (R12720, EC 1.3.8.17). Catalysed by dehydro coenzyme F420 reductase / coenzyme F420-0:L-glutamate ligase / coenzyme F420-1:gamma-L-glutamate ligase: CT688_04535.
- 2-Oxoglutarate <=> Succinyl-CoA. 2-Oxoglutarate + CoA + NAD+ <=> Succinyl-CoA + CO2 + NADH + H+ (R08549, EC 1.2.1.105). Catalysed by dihydrolipoyl dehydrogenase: lpdA; multifunctional 2-oxoglutarate metabolism enzyme: kgd.
- D-Glutamate <=> D-Glutamine. D-Glutamine + H2O <=> D-Glutamate + Ammonia (R01579, EC 3.5.1.2). Catalysed by glutaminase: glsA, CT688_15975; phosphoribosylformylglycinamidine synthase subunit PurQ / glutaminase: CT688_03620.
- Lanosterol <=> 4,4-Dimethyl-5alpha-cholesta-8,14,24-trien-3beta-ol. Lanosterol + 6 Reduced ferredoxin + 6 H+ + 3 Oxygen <=> 4,4-Dimethyl-5alpha-cholesta-8,14,24-trien-3beta-ol + Formate + 6 Oxidized ferredoxin + 4 H2O (R12323, EC 1.14.15.36). Catalysed by sterol 14alpha-demethylase: CT688_12055.
- 5'-Methylthioadenosine <=> 5'-S-Methyl-5'-thioinosine. 5'-Methylthioadenosine + H2O <=> 5'-S-Methyl-5'-thioinosine + Ammonia (R09660, EC 3.5.4.31). Catalysed by 5-methylthioadenosine/S-adenosylhomocysteine deaminase: CT688_12775.
- 2-Methylpropanoyl-CoA <=> 2-Methylprop-2-enoyl-CoA. 2-Methylpropanoyl-CoA + Acceptor <=> 2-Methylprop-2-enoyl-CoA + Reduced acceptor (R02661, EC 1.3.8.5, 1.3.8.7). Catalysed by acyl-CoA dehydrogenase: CT688_02615, CT688_04840, CT688_10240, CT688_10320, CT688_11965, CT688_15090, CT688_15210; short-chain 2-methylacyl-CoA dehydrogenase: CT688_11395.
- 2-Methylprop-2-enoyl-CoA <=> (S)-3-Hydroxyisobutyryl-CoA. 2-Methylprop-2-enoyl-CoA + H2O <=> (S)-3-Hydroxyisobutyryl-CoA (R04224, EC 4.2.1.17). Catalysed by enoyl-CoA hydratase: CT688_03790; 3-hydroxyacyl-CoA dehydrogenase / enoyl-CoA hydratase / 3-hydroxybutyryl-CoA epimerase: CT688_03845, CT688_16800.
- (S)-3-Hydroxyisobutyrate <=> (S)-Methylmalonate semialdehyde. (S)-3-Hydroxyisobutyrate + NAD+ <=> (S)-Methylmalonate semialdehyde + NADH + H+ (R05066, EC 1.1.1.31). Catalysed by 3-hydroxyisobutyrate dehydrogenase: mmsB (CT688_12010).
- (S)-Methylmalonate semialdehyde <=> Propanoyl-CoA. (S)-Methylmalonate semialdehyde + CoA + NAD+ <=> Propanoyl-CoA + CO2 + NADH + H+ (R00935, EC 1.2.1.27). Catalysed by malonate-semialdehyde dehydrogenase (acetylating) / methylmalonate-semialdehyde dehydrogenase: mmsA.
- (S)-Methylmalonate semialdehyde <=> Methylmalonate. (S)-Methylmalonate semialdehyde + NAD+ + H2O <=> Methylmalonate + NADH + H+ (R03869, EC 1.2.1.3). Catalysed by aldehyde dehydrogenase (NAD+): CT688_04800, CT688_12075, CT688_14905.
- 2-Phenylacetamide <=> Phenylacetic acid. 2-Phenylacetamide + H2O <=> Phenylacetic acid + Ammonia (R02540, EC 3.5.1.4). Catalysed by amidase: CT688_02780, CT688_07745, CT688_11420, CT688_13385.
- Phenylacetic acid <=> Phenylacetaldehyde. Phenylacetaldehyde + NAD+ + H2O <=> Phenylacetic acid + NADH + H+ (R02536, EC 1.2.1.39). Catalysed by phenylacetaldehyde dehydrogenase: CT688_07010, CT688_12590.
- 4-Hydroxyphenylacetaldehyde <=> 4-Hydroxyphenylacetate. 4-Hydroxyphenylacetaldehyde + NAD+ + H2O <=> 4-Hydroxyphenylacetate + NADH + H+ (R02695, EC 1.2.1.39). Catalysed by phenylacetaldehyde dehydrogenase: CT688_07010, CT688_12590.
- Mandelonitrile <=> Prunasin. Prunasin + H2O <=> Mandelonitrile + D-Glucose (R02558, EC 3.2.1.21). Catalysed by beta-glucosidase: CT688_16375; beta-glucosidase: CT688_04915, CT688_11125.
- Prunasin <=> Amygdalin. Prunasin + D-Glucose <=> Amygdalin + H2O (R02985, EC 3.2.1.21). Catalysed by beta-glucosidase: CT688_16375; beta-glucosidase: CT688_04915, CT688_11125.
- Quercetin <=> Isoquercitrin. Isoquercitrin + H2O <=> Quercetin + beta-D-Glucose (R13065, EC 3.2.1.21). Catalysed by beta-glucosidase: CT688_16375; beta-glucosidase: CT688_04915, CT688_11125.
- Itaconate <=> Itaconyl-CoA. ATP + Itaconate + CoA <=> ADP + Orthophosphate + Itaconyl-CoA (R02404, EC 6.2.1.5). Catalysed by succinyl-CoA synthetase alpha subunit: CT688_11455; succinyl-CoA synthetase beta subunit: CT688_11460.
- D-Fructose 6-phosphate <=> D-Fructose 1,6-bisphosphate. Diphosphate + D-Fructose 6-phosphate <=> Orthophosphate + D-Fructose 1,6-bisphosphate (R00764, EC 2.7.1.90). Catalysed by ATP-dependent phosphofructokinase / diphosphate-dependent phosphofructokinase: CT688_09475.
